A KEGG organism pathway
Organism: Enterobacter adelaidei (Prokaryotes > Bacteria > Enterobacteria > Enterobacter)
Derived from the reference map by orthology, which does not show that the pathway is active here.
Only part of this genome's gene assignments is listed here.

Reaction sequence 1:
(1) D-Fructose 6-phosphate => D-Glucosamine 6-phosphate. L-Glutamine + D-Fructose 6-phosphate <=> L-Glutamate + D-Glucosamine 6-phosphate (R00768, EC 2.6.1.16). Catalysed by glutamine---fructose-6-phosphate transaminase (isomerizing): glmS (AAHF05_22370).
(2) D-Glucosamine 6-phosphate => alpha-D-Glucosamine 1-phosphate. alpha-D-Glucosamine 1-phosphate <=> D-Glucosamine 6-phosphate (R02060, EC 5.4.2.10). Catalysed by phosphoglucosamine mutase: glmM (AAHF05_19890).
(3) alpha-D-Glucosamine 1-phosphate => N-Acetyl-alpha-D-glucosamine 1-phosphate. Acetyl-CoA + alpha-D-Glucosamine 1-phosphate <=> CoA + N-Acetyl-alpha-D-glucosamine 1-phosphate (R05332, EC 2.3.1.157). Catalysed by bifunctional UDP-N-acetylglucosamine pyrophosphorylase / glucosamine-1-phosphate N-acetyltransferase: glmU (AAHF05_22365).
(4) N-Acetyl-alpha-D-glucosamine 1-phosphate => UDP-N-acetyl-alpha-D-glucosamine. UTP + N-Acetyl-alpha-D-glucosamine 1-phosphate <=> Diphosphate + UDP-N-acetyl-alpha-D-glucosamine (R00416, EC 2.7.7.23). Catalysed by bifunctional UDP-N-acetylglucosamine pyrophosphorylase / glucosamine-1-phosphate N-acetyltransferase: glmU.
(5) UDP-N-acetyl-alpha-D-glucosamine => UDP-N-acetyl-3-(1-carboxyvinyl)-D-glucosamine. Phosphoenolpyruvate + UDP-N-acetyl-alpha-D-glucosamine <=> UDP-N-acetyl-3-(1-carboxyvinyl)-D-glucosamine + Orthophosphate (R00660, EC 2.5.1.7). Catalysed by UDP-N-acetylglucosamine 1-carboxyvinyltransferase: murA (AAHF05_19965).
(6) UDP-N-acetyl-3-(1-carboxyvinyl)-D-glucosamine => UDP-N-acetylmuramate. UDP-N-acetylmuramate + NAD+ <=> UDP-N-acetyl-3-(1-carboxyvinyl)-D-glucosamine + NADH + H+ (R03191, EC 1.3.1.98). Catalysed by UDP-N-acetylmuramate dehydrogenase: murB (AAHF05_21290). Alternatively: UDP-N-acetylmuramate + NADP+ <=> UDP-N-acetyl-3-(1-carboxyvinyl)-D-glucosamine + NADPH + H+ (R03192, EC 1.3.1.98). Catalysed by UDP-N-acetylmuramate dehydrogenase: murB.

Reaction sequence 2:
(1) Sedoheptulose 7-phosphate <=> D-glycero-beta-D-manno-Heptose 7-phosphate (R05645, EC 5.3.1.28). Catalysed by D-sedoheptulose 7-phosphate isomerase: lpcA (AAHF05_04265).
(2) D-glycero-beta-D-manno-Heptose 7-phosphate => D-glycero-beta-D-manno-Heptose 1,7-bisphosphate. ATP + D-glycero-beta-D-manno-Heptose 7-phosphate <=> ADP + D-glycero-beta-D-manno-Heptose 1,7-bisphosphate (R05646, EC 2.7.1.167). Catalysed by D-beta-D-heptose 7-phosphate kinase / D-beta-D-heptose 1-phosphate adenosyltransferase: hldE (AAHF05_19275).
(3) D-glycero-beta-D-manno-Heptose 1,7-bisphosphate => D-glycero-beta-D-manno-Heptose 1-phosphate. D-glycero-beta-D-manno-Heptose 1,7-bisphosphate + H2O <=> D-glycero-beta-D-manno-Heptose 1-phosphate + Orthophosphate (R05647, EC 3.1.3.82). Catalysed by D-glycero-D-manno-heptose 1,7-bisphosphate phosphatase: gmhB (AAHF05_04130).
(4) D-glycero-beta-D-manno-Heptose 1-phosphate => ADP-D-glycero-beta-D-manno-heptose. ATP + D-glycero-beta-D-manno-Heptose 1-phosphate <=> Diphosphate + ADP-D-glycero-beta-D-manno-heptose (R05644, EC 2.7.7.70). Catalysed by D-beta-D-heptose 7-phosphate kinase / D-beta-D-heptose 1-phosphate adenosyltransferase: hldE.
(5) ADP-D-glycero-beta-D-manno-heptose <=> ADP-L-glycero-beta-D-manno-heptose (R05176, EC 5.1.3.20). Catalysed by ADP-L-glycero-D-manno-heptose 6-epimerase: rfaD (AAHF05_00610).

Reaction sequence 3:
(1) D-Ribulose 5-phosphate => D-Arabinose 5-phosphate. D-Arabinose 5-phosphate <=> D-Ribulose 5-phosphate (R01530, EC 5.3.1.13). Catalysed by arabinose-5-phosphate isomerase: kdsD (AAHF05_20005).
(2) D-Arabinose 5-phosphate => 3-Deoxy-D-manno-octulosonate 8-phosphate. 3-Deoxy-D-manno-octulosonate 8-phosphate + Orthophosphate <=> Phosphoenolpyruvate + D-Arabinose 5-phosphate + H2O (R03254, EC 2.5.1.55). Catalysed by 2-dehydro-3-deoxyphosphooctonate aldolase (KDO 8-P synthase): kdsA (AAHF05_12495).
(3) 3-Deoxy-D-manno-octulosonate 8-phosphate => 3-Deoxy-D-manno-octulosonate. 3-Deoxy-D-manno-octulosonate 8-phosphate + H2O <=> 3-Deoxy-D-manno-octulosonate + Orthophosphate (R03350, EC 3.1.3.45). Catalysed by 3-deoxy-D-manno-octulosonate 8-phosphate phosphatase (KDO 8-P phosphatase): kdsC (AAHF05_20010).
(4) 3-Deoxy-D-manno-octulosonate => CMP-3-deoxy-D-manno-octulosonate. CTP + 3-Deoxy-D-manno-octulosonate <=> Diphosphate + CMP-3-deoxy-D-manno-octulosonate (R03351, EC 2.7.7.38). Catalysed by 3-deoxy-manno-octulosonate cytidylyltransferase (CMP-KDO synthetase): kdsB (AAHF05_07320).

Reaction sequence 4:
(1) UDP-glucose => UDP-glucuronate. UDP-glucose + H2O + 2 NAD+ <=> UDP-glucuronate + 2 NADH + 2 H+ (R00286, EC 1.1.1.22). Catalysed by UDPglucose 6-dehydrogenase: ugd (AAHF05_14355).
(2) UDP-glucuronate => UDP-L-Ara4O. UDP-glucuronate + NAD+ <=> UDP-L-Ara4O + CO2 + NADH + H+ (R07658, EC 1.1.1.305). Catalysed by UDP-4-amino-4-deoxy-L-arabinose formyltransferase / UDP-glucuronic acid dehydrogenase (UDP-4-keto-hexauronic acid decarboxylating): arnA (AAHF05_21060).
(3) UDP-L-Ara4O => UDP-L-Ara4N. UDP-L-Ara4O + L-Glutamate <=> UDP-L-Ara4N + 2-Oxoglutarate (R07659, EC 2.6.1.87). Catalysed by UDP-4-amino-4-deoxy-L-arabinose-oxoglutarate aminotransferase: arnB (AAHF05_21070).
(4) UDP-L-Ara4N => UDP-L-Ara4FN. 10-Formyltetrahydrofolate + UDP-L-Ara4N <=> Tetrahydrofolate + UDP-L-Ara4FN (R07660, EC 2.1.2.13). Catalysed by UDP-4-amino-4-deoxy-L-arabinose formyltransferase / UDP-glucuronic acid dehydrogenase (UDP-4-keto-hexauronic acid decarboxylating): arnA.
(5) UDP-L-Ara4FN => Undecaprenyl phosphate alpha-L-Ara4FN. UDP-L-Ara4FN + di-trans,poly-cis-Undecaprenyl phosphate <=> Undecaprenyl phosphate alpha-L-Ara4FN + UDP (R07661, EC 2.4.2.53). Catalysed by undecaprenyl-phosphate 4-deoxy-4-formamido-L-arabinose transferase: arnC (AAHF05_21065).
(6) Undecaprenyl phosphate alpha-L-Ara4FN => Undecaprenyl phosphate alpha-L-Ara4N. Undecaprenyl phosphate alpha-L-Ara4FN + H2O <=> Undecaprenyl phosphate alpha-L-Ara4N + Formate (R07662, EC 3.5.1.-). Catalysed by undecaprenyl phosphate-alpha-L-ara4FN deformylase: arnD (AAHF05_21055).

Reaction sequence 5:
(1) D-Glucose 1-phosphate => dTDP-glucose. dTTP + D-Glucose 1-phosphate <=> Diphosphate + dTDP-glucose (R02328, EC 2.7.7.24). Catalysed by glucose-1-phosphate thymidylyltransferase: rfbA (AAHF05_14410).
(2) dTDP-glucose => dTDP-4-oxo-6-deoxy-D-glucose. dTDP-glucose <=> dTDP-4-oxo-6-deoxy-D-glucose + H2O (R06513, EC 4.2.1.46). Catalysed by dTDP-glucose 4,6-dehydratase: rfbB (AAHF05_14420).
(3) dTDP-4-oxo-6-deoxy-D-glucose <=> dTDP-4-dehydro-beta-L-rhamnose (R06514, EC 5.1.3.13). Catalysed by dTDP-4-dehydrorhamnose 3,5-epimerase: rfbC (AAHF05_14400).
(4) dTDP-4-dehydro-beta-L-rhamnose => dTDP-L-rhamnose. dTDP-L-rhamnose + NADP+ <=> dTDP-4-dehydro-beta-L-rhamnose + NADPH + H+ (R02777, EC 1.1.1.133). Catalysed by dTDP-4-dehydrorhamnose reductase: rfbD (AAHF05_14415).

Reaction sequence 6:
(1) D-Glucose 1-phosphate => dTDP-glucose. Reaction R02328 (rfbA), as in step 1 of reaction sequence 5.
(2) dTDP-glucose => dTDP-4-oxo-6-deoxy-D-glucose. Reaction R06513 (rfbB), as in step 2 of reaction sequence 5.
(3) dTDP-4-oxo-6-deoxy-D-glucose => dTDP-4-amino-4,6-dideoxy-D-galactose. dTDP-4-amino-4,6-dideoxy-D-galactose + 2-Oxoglutarate <=> dTDP-4-oxo-6-deoxy-D-glucose + L-Glutamate (R04438, EC 2.6.1.59). Catalysed by dTDP-4-amino-4,6-dideoxygalactose transaminase: rffA (AAHF05_21590).
(4) dTDP-4-amino-4,6-dideoxy-D-galactose => dTDP-4-acetamido-4,6-dideoxy-alpha-D-galactose. Acetyl-CoA + dTDP-4-amino-4,6-dideoxy-D-galactose <=> CoA + dTDP-4-acetamido-4,6-dideoxy-alpha-D-galactose (R10142, EC 2.3.1.210). Catalysed by dTDP-4-amino-4,6-dideoxy-D-galactose acyltransferase: rffC (AAHF05_21595).

Reaction sequence 7:
(1) alpha-D-Glucose => alpha-D-Glucose 6-phosphate. ATP + alpha-D-Glucose <=> ADP + alpha-D-Glucose 6-phosphate (R01786, EC 2.7.1.2). Catalysed by glucokinase: glk (AAHF05_16055).
(2) alpha-D-Glucose 6-phosphate => D-Glucose 1-phosphate. D-Glucose 1-phosphate <=> alpha-D-Glucose 6-phosphate (R00959, EC 5.4.2.2). Catalysed by phosphoglucomutase: pgm (AAHF05_06050).
(3) D-Glucose 1-phosphate => UDP-glucose. UTP + D-Glucose 1-phosphate <=> Diphosphate + UDP-glucose (R00289, EC 2.7.7.9). Catalysed by UTP--glucose-1-phosphate uridylyltransferase: galU (AAHF05_12360), galF (AAHF05_14445).

Reaction sequence 8:
(1) UDP-N-acetyl-alpha-D-glucosamine => UDP-2-acetamido-4-dehydro-2,6-dideoxyglucose. UDP-N-acetyl-alpha-D-glucosamine <=> UDP-2-acetamido-4-dehydro-2,6-dideoxyglucose + H2O (R10266, EC 4.2.1.135). Catalysed by UDP-N-acetylglucosamine 4,6-dehydratase: AAHF05_14425.
(2) UDP-2-acetamido-4-dehydro-2,6-dideoxyglucose => UDP-2-acetamido-2,6-dideoxy-alpha-D-glucose. UDP-2-acetamido-4-dehydro-2,6-dideoxyglucose + NADPH + H+ <=> UDP-2-acetamido-2,6-dideoxy-alpha-D-glucose + NADP+ (R12556, EC 1.1.1.426). Catalysed by UDP-N-acetyl-alpha-D-quinovosamine dehydrogenase: AAHF05_14440. Alternatively: UDP-2-acetamido-4-dehydro-2,6-dideoxyglucose + NADH + H+ <=> UDP-2-acetamido-2,6-dideoxy-alpha-D-glucose + NAD+ (R12760, EC 1.1.1.426). Catalysed by UDP-N-acetyl-alpha-D-quinovosamine dehydrogenase: AAHF05_14440.

Reaction sequence 9:
(1) D-Fructose 6-phosphate <=> D-Mannose 6-phosphate. D-Mannose 6-phosphate <=> D-Fructose 6-phosphate (R00772, EC 5.3.1.8). Catalysed by mannose-6-phosphate isomerase: manA (AAHF05_09780).
(2) D-Mannose 6-phosphate <=> D-Mannose 1-phosphate (R01818, EC 5.4.2.8). Catalysed by phosphomannomutase: cpsG (AAHF05_14475).
(3) D-Mannose 1-phosphate => GDP-mannose. GTP + D-Mannose 1-phosphate <=> Diphosphate + GDP-mannose (R00885, EC 2.7.7.13). Catalysed by mannose-1-phosphate guanylyltransferase: cpsB (AAHF05_14480).

Reaction sequence 10:
(1) alpha-D-Galactose => alpha-D-Galactose 1-phosphate. ATP + alpha-D-Galactose <=> ADP + alpha-D-Galactose 1-phosphate (R01092, EC 2.7.1.6). Catalysed by galactokinase: galK (AAHF05_06330).
(2) alpha-D-Galactose 1-phosphate => UDP-alpha-D-galactose. UDP-glucose + alpha-D-Galactose 1-phosphate <=> D-Glucose 1-phosphate + UDP-alpha-D-galactose (R00955, EC 2.7.7.12). Catalysed by UDPglucose--hexose-1-phosphate uridylyltransferase: galT (AAHF05_06335).

Reaction sequence 11:
(1) GDP-mannose => GDP-4-dehydro-6-deoxy-D-mannose. GDP-mannose <=> GDP-4-dehydro-6-deoxy-D-mannose + H2O (R00888, EC 4.2.1.47). Catalysed by GDPmannose 4,6-dehydratase: gmd (AAHF05_14500).
(2) GDP-4-dehydro-6-deoxy-D-mannose => GDP-L-fucose. GDP-L-fucose + NADP+ <=> GDP-4-dehydro-6-deoxy-D-mannose + NADPH + H+ (R05692, EC 1.1.1.271). Catalysed by GDP-L-fucose synthase: AAHF05_14495.

Reaction sequence 12:
(1) UDP-N-acetyl-alpha-D-glucosamine <=> UDP-N-acetyl-D-mannosamine (R00420, EC 5.1.3.14). Catalysed by UDP-N-acetylglucosamine 2-epimerase (non-hydrolysing): wecB (AAHF05_21605).
(2) UDP-N-acetyl-D-mannosamine => UDP-N-acetyl-D-mannosaminouronate. UDP-N-acetyl-D-mannosamine + 2 NAD+ + H2O <=> UDP-N-acetyl-D-mannosaminouronate + 2 NADH + 2 H+ (R03317, EC 1.1.1.336). Catalysed by UDP-N-acetyl-D-mannosaminuronic acid dehydrogenase: wecC (AAHF05_21600).

Reaction sequence 13 (genes listed for only part of it):
(1) Sedoheptulose 7-phosphate <=> D-glycero-alpha-D-manno-Heptose 7-phosphate (R09769, EC 5.3.1.28). Catalysed by D-sedoheptulose 7-phosphate isomerase: lpcA.
(2) D-glycero-alpha-D-manno-Heptose 7-phosphate => D-glycero-alpha-D-manno-Heptose 1,7-bisphosphate. Reaction R09770.
(3) D-glycero-alpha-D-manno-Heptose 1,7-bisphosphate => D-glycero-alpha-D-manno-Heptose 1-phosphate. D-glycero-alpha-D-manno-Heptose 1,7-bisphosphate + H2O <=> D-glycero-alpha-D-manno-Heptose 1-phosphate + Orthophosphate (R09771, EC 3.1.3.83). Catalysed by D-glycero-D-manno-heptose 1,7-bisphosphate phosphatase: gmhB.
(4) D-glycero-alpha-D-manno-Heptose 1-phosphate => GDP-D-glycero-alpha-D-manno-heptose. Reaction R09772.

Further reactions:
  1,6-Anhydro-N-acetyl-beta-muramate => N-Acetylmuramic acid 6-phosphate. ATP + 1,6-Anhydro-N-acetyl-beta-muramate + H2O <=> ADP + N-Acetylmuramic acid 6-phosphate (R12755, EC 2.7.1.170). Catalysed by anhydro-N-acetylmuramic acid kinase: anmK (AAHF05_09665).
  UDP-glucuronate <=> UDP-D-galacturonate (R01385, EC 5.1.3.6). Catalysed by UDP-glucuronate 4-epimerase: AAHF05_14350.
  UDP-glucose <=> UDP-alpha-D-galactose (R00291, EC 5.1.3.2). Catalysed by UDP-glucose 4-epimerase: galE (AAHF05_06340).
  D-Glucose 1-phosphate => ADP-glucose. ATP + D-Glucose 1-phosphate <=> Diphosphate + ADP-glucose (R00948, EC 2.7.7.27). Catalysed by glucose-1-phosphate adenylyltransferase: glgC (AAHF05_20985).
  alpha-D-Glucose 6-phosphate <=> D-Fructose 6-phosphate (R13199, EC 5.3.1.9). Catalysed by glucose-6-phosphate isomerase: pgi (AAHF05_01275).
  D-Fructose => D-Fructose 6-phosphate. ATP + D-Fructose <=> ADP + D-Fructose 6-phosphate (R00760, EC 2.7.1.4). Catalysed by fructokinase: mak (AAHF05_04610), AAHF05_11295.

The pathway described above: Biosynthesis of nucleotide sugars - Enterobacter adelaidei
KEGG pathway eax01250
Class: Pathway map

Modules complete in this genome:
  CMP-KDO biosynthesis, ribulose-5P => CMP-KDO (M00063)
  ADP-LDmanHep biosynthesis, sedoheptulose-7P => ADP-LDmanHep (M00064)
  UDP-Glc biosynthesis, Glc => UDP-Glc (M00549)
  Und-P-alpha-L-Ara4N biosynthesis, UDP-Glc => UDP-L-Ara4FN => Und-P-alpha-L-Ara4N (M00761)
  UDP-Gal biosynthesis, Gal => UDP-Gal (M00554)
  dTDP-L-Rha biosynthesis, Glc-1P => dTDP-L-Rha (M00793)
  UDP-GlcNAc biosynthesis, prokaryotes, Fru-6P => UDP-GlcNAc (M00909)
  UDP-MurNAc biosynthesis, Fru-6P => UDP-MurNAc (M00995)
  GDP-L-Fuc biosynthesis, GDP-Man => GDP-L-Fuc (M01016)
  UDP-GlcA/GalA biosynthesis, UDP-Glc => UDP-GlcA => UDP-GalA (M00999)
  UDP-QuiNAc biosynthesis, UDP-GlcNAc => UDP-QuiNAc (M01009)
  UDP-ManNAcA biosynthesis, UDP-GlcNAc => UDP-ManNAcA (M01014)
  dTDP-D-Fuc4NAc biosynthesis, Glc-1P => dTDP-D-Fuc4NAc (M01025)
  GDP-Man biosynthesis, Fru-6P => GDP-Man (M01000)
